Metabolic pathways - Macaca nemestrina (pig-tailed macaque) (part 5 of 15)
KEGG pathway mni01100
Organism: Macaca nemestrina (pig-tailed macaque) (Eukaryotes > Animals > Mammals > Primates)
Genes are placed on KEGG's reference pathway by orthology. The organism may not use every step.

C21-Steroid hormone biosynthesis, progesterone => corticosterone/aldosterone (module M00108, complete in this genome)
(3) Corticosterone <=> 18-Hydroxycorticosterone. Corticosterone + 2 Reduced adrenal ferredoxin + Oxygen + 2 H+ <=> 18-Hydroxycorticosterone + 2 Oxidized adrenal ferredoxin + H2O (R03262, EC 1.14.15.4, 1.14.15.5). Catalysed by steroid 11beta-monooxygenase / corticosterone 18-monooxygenase: 105483796, 105488428.
(4) 18-Hydroxycorticosterone <=> Aldosterone. 18-Hydroxycorticosterone + Reduced adrenal ferredoxin + Oxygen <=> Aldosterone + Oxidized adrenal ferredoxin + 2 H2O (R03263, EC 1.14.15.4, 1.14.15.5). Catalysed by steroid 11beta-monooxygenase / corticosterone 18-monooxygenase: 105483796, 105488428.

Thyroid hormone biosynthesis, tyrosine => triiodothyronine/thyroxine (module M00043, complete in this genome)
(1) L-Tyrosine <=> 3-Iodo-L-tyrosine. Hydroiodic acid + 3-Iodo-L-tyrosine <=> Iodine + L-Tyrosine (R03539, EC 1.11.1.8). Catalysed by thyroid peroxidase: TPO (105497560).
(2) 3-Iodo-L-tyrosine <=> 3,5-Diiodo-L-tyrosine. Hydroiodic acid + 3,5-Diiodo-L-tyrosine <=> 3-Iodo-L-tyrosine + Iodine (R03973, EC 1.11.1.8). Catalysed by thyroid peroxidase: TPO.
(3) 3,5-Diiodo-L-tyrosine <=> Triiodothyronine. 3-Iodo-L-tyrosine + 3,5-Diiodo-L-tyrosine + Hydrogen peroxide <=> Triiodothyronine + Dehydroalanine + 2 H2O (R03953, EC 1.11.1.8). Catalysed by thyroid peroxidase: TPO.
(4) From the product of step 2: 3,5-Diiodo-L-tyrosine <=> Thyroxine. 2 3,5-Diiodo-L-tyrosine + Hydrogen peroxide <=> Thyroxine + Dehydroalanine + 2 H2O (R03208, EC 1.11.1.8). Catalysed by thyroid peroxidase: TPO.

Methionine degradation (module M00035, complete in this genome)
(1) L-Methionine <=> S-Adenosyl-L-methionine. Reaction R00177 (MAT2A, MAT1A, MAT2B), as in step 1 of module M00034.
(2) S-Adenosyl-L-methionine <=> S-Adenosyl-L-homocysteine. S-Adenosyl-L-methionine + DNA cytosine <=> S-Adenosyl-L-homocysteine + 5-Methylcytosine in DNA (R04858, EC 2.1.1.37). Catalysed by DNA (cytosine-5)-methyltransferase 1: DNMT1 (105477096); DNA (cytosine-5)-methyltransferase 3: DNMT3A (105479801).
(3) S-Adenosyl-L-homocysteine <=> L-Homocysteine. S-Adenosyl-L-homocysteine + H2O <=> Adenosine + L-Homocysteine (R00192, EC 3.13.2.1). Catalysed by adenosylhomocysteinase: AHCYL2 (105471408), AHCYL1 (105479256), 105488909, AHCY (105496236).
(4) L-Serine + L-Homocysteine <=> L-Cystathionine. L-Serine + L-Homocysteine <=> L-Cystathionine + H2O (R01290, EC 4.2.1.22). Catalysed by cystathionine beta-synthase: CBS (105472571).

Adenine ribonucleotide biosynthesis, IMP => ADP,ATP (module M00049, complete in this genome)
(1) IMP <=> N6-(1,2-Dicarboxyethyl)-AMP. GTP + IMP + L-Aspartate <=> GDP + Orthophosphate + N6-(1,2-Dicarboxyethyl)-AMP (R01135, EC 6.3.4.4). Catalysed by adenylosuccinate synthase: ADSS2 (105474685), ADSS1 (105489839).
(2) N6-(1,2-Dicarboxyethyl)-AMP <=> AMP. N6-(1,2-Dicarboxyethyl)-AMP <=> Fumarate + AMP (R01083, EC 4.3.2.2). Catalysed by adenylosuccinate lyase: ADSL.
(3) AMP => ADP. ATP + AMP <=> 2 ADP (R00127, EC 2.7.4.3). Catalysed by adenylate kinase: AK1 (105463961), AK8 (105464067), AK7 (105467660), AK5 (105482680), 105484702, AK2 (105494658), AK4 (105498458); adenylate kinase: AK6 (105475189); adenylate/nucleoside-diphosphate kinase: AK9. Alternatively: Nucleoside triphosphate + AMP <=> NDP + ADP (R00333, EC 2.7.4.10). Catalysed by nucleoside-triphosphate--adenylate kinase: AK3 (105491838).
(4) ADP <=> ATP. ATP + NDP <=> ADP + Nucleoside triphosphate (R00331, EC 2.7.4.6). Catalysed by nucleoside-diphosphate kinase: NME1, NME2, NME6, NME3, NME4, NME7; adenylate/nucleoside-diphosphate kinase: AK9.

Inositol phosphate metabolism, PI=> PIP2 => Ins(1,4,5)P3 => Ins(1,3,4,5)P4 (module M00130, complete in this genome)
(1) 1-Phosphatidyl-D-myo-inositol <=> 1-Phosphatidyl-1D-myo-inositol 4-phosphate. ATP + 1-Phosphatidyl-D-myo-inositol <=> ADP + 1-Phosphatidyl-1D-myo-inositol 4-phosphate (R03361, EC 2.7.1.67). Catalysed by phosphatidylinositol 4-kinase A: PI4KA (105480668); phosphatidylinositol 4-kinase type 2: PI4K2A (105478442), PI4K2B (105487833); phosphatidylinositol 4-kinase B: PI4KB (105497841).
(2) 1-Phosphatidyl-1D-myo-inositol 4-phosphate <=> 1-Phosphatidyl-D-myo-inositol 4,5-bisphosphate. ATP + 1-Phosphatidyl-1D-myo-inositol 4-phosphate <=> ADP + 1-Phosphatidyl-D-myo-inositol 4,5-bisphosphate (R03469, EC 2.7.1.68). Catalysed by 1-phosphatidylinositol-4-phosphate 5-kinase: PIP5K1C (105485468), PIP5K1B (105491781), PIP5K1A (105497845); phosphatidylinositol-4-phosphate 5-kinase-like protein 1: PIP5KL1 (105463965).
(3) 1-Phosphatidyl-D-myo-inositol 4,5-bisphosphate <=> D-myo-Inositol 1,4,5-trisphosphate. 1-Phosphatidyl-D-myo-inositol 4,5-bisphosphate + H2O <=> D-myo-Inositol 1,4,5-trisphosphate + 1,2-Diacyl-sn-glycerol (R03435, EC 3.1.4.11). Catalysed by phosphatidylinositol phospholipase C, gamma-1: PLCG1 (105496357); phosphatidylinositol phospholipase C, delta: PLCD3 (105469605), PLCD1 (105480192), PLCD4 (105481224); phosphatidylinositol phospholipase C, beta: PLCB3 (105469511), PLCB4 (105481530), PLCB1 (105481533), PLCB2 (105492354); phosphatidylinositol phospholipase C, gamma-2: PLCG2 (105491204); phosphatidylinositol phospholipase C, epsilon: PLCE1 (105480004); phosphatidylinositol phospholipase C, zeta: PLCZ1 (105481365); phosphatidylinositol phospholipase C, eta: PLCH1 (105488580), PLCH2 (105496699).
(4) D-myo-Inositol 1,4,5-trisphosphate <=> 1D-myo-Inositol 1,3,4,5-tetrakisphosphate. ATP + D-myo-Inositol 1,4,5-trisphosphate <=> ADP + 1D-myo-Inositol 1,3,4,5-tetrakisphosphate (R03433, EC 2.7.1.127). Catalysed by 1D-myo-inositol-triphosphate 3-kinase: ITPKB (105478632), ITPKA (105491958), ITPKC (105495333).

Inositol phosphate metabolism, Ins(1,3,4,5)P4 => Ins(1,3,4)P3 => myo-inositol (module M00131, complete in this genome)
(1) 1D-myo-Inositol 1,3,4,5-tetrakisphosphate <=> 1D-myo-Inositol 1,3,4-trisphosphate. 1D-myo-Inositol 1,3,4,5-tetrakisphosphate + H2O <=> 1D-myo-Inositol 1,3,4-trisphosphate + Orthophosphate (R03430, EC 3.1.3.56). Catalysed by inositol polyphosphate 5-phosphatase INPP5A: INPP5A (105471065); inositol polyphosphate 5-phosphatase INPP5J/K: INPP5K (105471610), INPP5J (105487212).
(2) 1D-myo-Inositol 1,3,4-trisphosphate <=> D-myo-Inositol 3,4-bisphosphate. 1D-myo-Inositol 1,3,4-trisphosphate + H2O <=> D-myo-Inositol 3,4-bisphosphate + Orthophosphate (R03427, EC 3.1.3.57). Catalysed by inositol polyphosphate 1-phosphatase: INPP1 (105468216).
(3) D-myo-Inositol 3,4-bisphosphate <=> 1D-myo-Inositol 3-phosphate. D-myo-Inositol 3,4-bisphosphate + H2O <=> 1D-myo-Inositol 3-phosphate + Orthophosphate (R04372, EC 3.1.3.66). Catalysed by inositol polyphosphate-4-phosphatase: INPP4A (105490067), INPP4B (105493295).
(4) 1D-myo-Inositol 3-phosphate <=> myo-Inositol. 1D-myo-Inositol 3-phosphate + H2O <=> myo-Inositol + Orthophosphate (R01187, EC 3.1.3.25). Catalysed by myo-inositol-1(or 4)-monophosphatase: IMPA2 (105478899), IMPA1 (105483522).

Glycosaminoglycan biosynthesis, linkage tetrasaccharide (module M00057, complete in this genome)
(1) [Protein]-L-serine <=> (Xyl)1 (Ser)1. UDP-D-xylose + [Protein]-L-serine <=> UDP + G00154 (R05925, EC 2.4.2.26). Catalysed by protein xylosyltransferase: XYLT1 (105464267), XYLT2 (105472374).
(2) (Xyl)1 (Ser)1 <=> (Gal)1 (Xyl)1 (Ser)1. UDP-D-galactose + G00154 <=> UDP + G00155 (R05926, EC 2.4.1.133). Catalysed by xylosylprotein 4-beta-galactosyltransferase: B4GALT7 (105484039).
(3) (Gal)1 (Xyl)1 (Ser)1 <=> (Gal)2 (Xyl)1 (Ser)1. UDP-D-galactose + G00155 <=> UDP + G00156 (R05927, EC 2.4.1.134). Catalysed by galactosylxylosylprotein 3-beta-galactosyltransferase: B3GALT6 (105498306).
(4) (Gal)2 (Xyl)1 (Ser)1 <=> (Gal)2 (GlcA)1 (Xyl)1 (Ser)1. UDP-D-glucuronate + G00156 <=> UDP + G00157 (R05928, EC 2.4.1.135). Catalysed by galactosylgalactosylxylosylprotein 3-beta-glucuronosyltransferase 3: B3GAT3 (105469443).

Melatonin biosynthesis, animals, tryptophan => serotonin => melatonin (module M00037, complete in this genome)
(1) L-Tryptophan <=> 5-Hydroxy-L-tryptophan. Tetrahydrobiopterin + L-Tryptophan + Oxygen <=> 5-Hydroxy-L-tryptophan + Dihydrobiopterin + H2O (R01814, EC 1.14.16.4). Catalysed by tryptophan 5-monooxygenase: TPH2 (105473363), TPH1 (105486968).
(2) 5-Hydroxy-L-tryptophan <=> Serotonin. 5-Hydroxy-L-tryptophan <=> Serotonin + CO2 (R02701, EC 4.1.1.28). Catalysed by aromatic-L-amino-acid/L-tryptophan decarboxylase: DDC.
(3) Serotonin <=> N-Acetylserotonin. Acetyl-CoA + Serotonin <=> CoA + N-Acetylserotonin (R02911, EC 2.3.1.87). Catalysed by arylalkylamine N-acetyltransferase: AANAT (105469202).
(4) N-Acetylserotonin <=> Melatonin. S-Adenosyl-L-methionine + N-Acetylserotonin <=> S-Adenosyl-L-homocysteine + Melatonin (R03130, EC 2.1.1.4). Catalysed by acetylserotonin O-methyltransferase: ASMT (105478259).

Histidine degradation, histidine => N-formiminoglutamate => glutamate (module M00045, complete in this genome)
(1) L-Histidine <=> Urocanate. L-Histidine <=> Urocanate + Ammonia (R01168, EC 4.3.1.3). Catalysed by histidine ammonia-lyase: HAL (105483664).
(2) Urocanate <=> 4-Imidazolone-5-propanoate. 4-Imidazolone-5-propanoate <=> Urocanate + H2O (R02914, EC 4.2.1.49). Catalysed by urocanate hydratase: UROC1 (105470231).
(3) 4-Imidazolone-5-propanoate <=> N-Formimino-L-glutamate. 4-Imidazolone-5-propanoate + H2O <=> N-Formimino-L-glutamate (R02288, EC 3.5.2.7). Catalysed by imidazolonepropionase: AMDHD1 (105483665).
(4) N-Formimino-L-glutamate <=> N-Formyl-L-glutamate. Reaction R02286. No gene is listed for this step.
(5) N-Formyl-L-glutamate <=> L-Glutamate. Reaction R00525. No gene is listed for this step.
  Alternative to steps 4-5: N-Formimino-L-glutamate <=> L-Glutamate. 5-Formiminotetrahydrofolate + L-Glutamate <=> Tetrahydrofolate + N-Formimino-L-glutamate (R02287, EC 2.1.2.5). Catalysed by glutamate formiminotransferase / formiminotetrahydrofolate cyclodeaminase: FTCD (105472476).

Glycine cleavage system (module M00621, complete in this genome)
(1) Glycine + Lipoylprotein <=> [Protein]-S8-aminomethyldihydrolipoyllysine + CO2 (R03425, EC 1.4.4.2). Catalysed by glycine cleavage system P protein (glycine dehydrogenase): GLDC (105489143).
(2) [Protein]-S8-aminomethyldihydrolipoyllysine + Tetrahydrofolate <=> Dihydrolipoylprotein + 5,10-Methylenetetrahydrofolate + Ammonia (R04125, EC 2.1.2.10). Catalysed by glycine cleavage system T protein (aminomethyltransferase): AMT (105480442).
(3) Dihydrolipoylprotein <=> Lipoylprotein. Dihydrolipoylprotein + NAD+ <=> Lipoylprotein + NADH + H+ (R03815, EC 1.8.1.4). Catalysed by dihydrolipoyl dehydrogenase: DLD.
(4) From the substrate of step 2: Glycine + Tetrahydrofolate <=> Ammonia + 5,10-Methylenetetrahydrofolate. Glycine + Tetrahydrofolate + NAD+ <=> 5,10-Methylenetetrahydrofolate + Ammonia + CO2 + NADH + H+ (R01221, EC 1.4.1.27). Catalysed by glycine cleavage system P protein (glycine dehydrogenase): GLDC; dihydrolipoyl dehydrogenase: DLD; glycine cleavage system T protein (aminomethyltransferase): AMT; glycine cleavage system H protein: GCSH (105491210), 105495629.

Galactose degradation, Leloir pathway, galactose => alpha-D-glucose-1P (module M00632, complete in this genome)
(1) D-Galactose <=> alpha-D-Galactose (R10619, EC 5.1.3.3). Catalysed by aldose 1-epimerase: GALM (105464874).
(2) alpha-D-Galactose <=> alpha-D-Galactose 1-phosphate. ATP + alpha-D-Galactose <=> ADP + alpha-D-Galactose 1-phosphate (R01092, EC 2.7.1.6). Catalysed by galactokinase: GALK1 (105469172).
(3) alpha-D-Galactose 1-phosphate + UDP-glucose <=> UDP-alpha-D-galactose + D-Glucose 1-phosphate. UDP-glucose + alpha-D-Galactose 1-phosphate <=> D-Glucose 1-phosphate + UDP-alpha-D-galactose (R00955, EC 2.7.7.12). Catalysed by UDPglucose--hexose-1-phosphate uridylyltransferase: GALT (105485696).
(4) UDP-alpha-D-galactose <=> UDP-glucose. UDP-glucose <=> UDP-alpha-D-galactose (R00291, EC 5.1.3.2). Catalysed by UDP-glucose 4-epimerase: GALE (105494433).

Sulfoglycolipids biosynthesis, ceramide/1-alkyl-2-acylglycerol => sulfatide/seminolipid (module M00067, complete in this genome)
(1) N-Acylsphingosine <=> Galactosylceramide. UDP-alpha-D-galactose + N-Acylsphingosine <=> UDP + Galactosylceramide (R01500, EC 2.4.1.47). Catalysed by ceramide galactosyltransferase: UGT8 (105486216).
(2) Galactosylceramide <=> Sulfatide. 3'-Phosphoadenylyl sulfate + Galactosylceramide <=> Adenosine 3',5'-bisphosphate + Sulfatide (R04017, EC 2.8.2.11). Catalysed by galactosylceramide sulfotransferase: GAL3ST1 (105487228).
(3) New starting compound: 1-Alkyl-2-acylglycerol <=> Galactosyl-1-alkyl-2-acylglycerol. 1-Alkyl-2-acylglycerol + UDP-alpha-D-galactose <=> Galactosyl-1-alkyl-2-acylglycerol + UDP (R10804, EC 2.4.1.47). Catalysed by ceramide galactosyltransferase: UGT8.
(4) Galactosyl-1-alkyl-2-acylglycerol <=> Seminolipid. 3'-Phosphoadenylyl sulfate + Galactosyl-1-alkyl-2-acylglycerol <=> Adenosine 3',5'-bisphosphate + Seminolipid (R10805, EC 2.8.2.11). Catalysed by galactosylceramide sulfotransferase: GAL3ST1.

Dermatan sulfate degradation (module M00076, complete in this genome)
(1) Dermatan sulfate <=> (GalNAc)2 (GlcA)1 (LIdoA)1 (S)3. Reaction R07820. No gene is listed for this step.
(2) (GalNAc)2 (GlcA)1 (LIdoA)1 (S)3 <=> (GalNAc)2 (GlcA)1 (LIdoA)1 (S)2. G13041 + H2O <=> G13042 + Sulfate (R07821, EC 3.1.6.13). Catalysed by iduronate 2-sulfatase: IDS.
(3) (GalNAc)2 (GlcA)1 (LIdoA)1 (S)2 <=> (GalNAc)2 (GlcA)1 (S)2. G13042 + H2O <=> G12336 + L-Iduronic acid (R07822, EC 3.2.1.76). Catalysed by L-iduronidase: IDUA.
(4) (GalNAc)2 (GlcA)1 (S)2 <=> (GalNAc)2 (GlcA)1 (S)1. G12336 + H2O <=> G13043 + Sulfate (R07823, EC 3.1.6.12). Catalysed by arylsulfatase B: ARSB (105475096).
(5) (GalNAc)2 (GlcA)1 (S)1 <=> DWA-2. G13043 + H2O <=> DWA-2 + N-Acetylgalactosamine (R07824, EC 3.2.1.35). Catalysed by hyaluronoglucosaminidase: SPAM1 (105474963), 105474986, 105474989, HYAL3 (105480479), HYAL1 (105480482), HYAL2 (105480483).

Fatty acid biosynthesis, initiation (module M00082, complete in this genome)
(1) Acetyl-CoA <=> Malonyl-CoA. ATP + Acetyl-CoA + HCO3- <=> ADP + Orthophosphate + Malonyl-CoA (R00742, EC 6.4.1.2). Catalysed by acetyl-CoA carboxylase / biotin carboxylase 2: ACACB (105493456); acetyl-CoA carboxylase / biotin carboxylase 1: ACACA (105476887).
(2) Malonyl-CoA <=> Malonyl-[acyl-carrier protein]. Malonyl-CoA + Acyl-carrier protein <=> CoA + Malonyl-[acyl-carrier protein] (R01626, EC 2.3.1.39, 2.3.1.85). Catalysed by [acyl-carrier-protein] S-malonyltransferase: MCAT (105464325); fatty acid synthase, animal type: FASN.
(3) From the substrate of step 1: Acetyl-CoA <=> Acetyl-[acyl-carrier protein]. Acetyl-CoA + Acyl-carrier protein <=> CoA + Acetyl-[acyl-carrier protein] (R01624, EC 2.3.1.85). Catalysed by fatty acid synthase, animal type: FASN.
(4) Acetyl-[acyl-carrier protein] + Malonyl-[acyl-carrier protein] <=> Acetoacetyl-[acp]. Reaction R04355 (FASN, OXSM), as in step 1 of module M00083.

Triacylglycerol biosynthesis (module M00089, complete in this genome)
(1) sn-Glycerol 3-phosphate <=> 1-Acyl-sn-glycerol 3-phosphate. sn-Glycerol 3-phosphate + Acyl-CoA <=> 1-Acyl-sn-glycerol 3-phosphate + CoA (R00851, EC 2.3.1.15). Catalysed by glycerol-3-phosphate O-acyltransferase 1/2: GPAM (105466801), GPAT2 (105490021); glycerol-3-phosphate O-acyltransferase 3/4: GPAT4 (105476537), GPAT3 (105496875).
(2) 1-Acyl-sn-glycerol 3-phosphate <=> Phosphatidate. Phosphatidate + CoA <=> 1-Acyl-sn-glycerol 3-phosphate + Acyl-CoA (R02241, EC 2.3.1.51). Catalysed by lysophosphatidate acyltransferase: AGPAT2 (105471940), AGPAT1 (105497584); lysocardiolipin and lysophospholipid acyltransferase: LCLAT1 (105479704); lysophospholipid acyltransferase 1/2: MBOAT1 (105482516), MBOAT2 (105486520); lysophosphatidic acid acyltransferase / lysophosphatidylinositol acyltransferase: AGPAT3 (105472548), AGPAT4 (105487511); lysophosphatidiate acyltransferase: AGPAT5 (105464172).
(3) Phosphatidate <=> 1,2-Diacyl-sn-glycerol. Phosphatidate + H2O <=> 1,2-Diacyl-sn-glycerol + Orthophosphate (R02239, EC 3.1.3.4). Catalysed by phospholipid phosphatase: PLPP2 (105486659), PLPP3 (105495128), PLPP1 (105499389); phosphatidate phosphatase LPIN: LPIN2 (105478818), LPIN1 (105486474), LPIN3 (105496363).
(4) 1,2-Diacyl-sn-glycerol <=> Triacylglycerol. Triacylglycerol + CoA <=> 1,2-Diacyl-sn-glycerol + Acyl-CoA (R02251, EC 2.3.1.20). Catalysed by diacylglycerol O-acyltransferase 1: DGAT1 (105488495); diacylglycerol O-acyltransferase 2: DGAT2 (105468770); 2-acylglycerol O-acyltransferase 3: MOGAT3 (105492734).

UDP-GlcNAc biosynthesis, eukaryotes, Fru-6P => UDP-GlcNAc (module M00892, complete in this genome)
(1) D-Fructose 6-phosphate <=> D-Glucosamine 6-phosphate. L-Glutamine + D-Fructose 6-phosphate <=> L-Glutamate + D-Glucosamine 6-phosphate (R00768, EC 2.6.1.16). Catalysed by glutamine---fructose-6-phosphate transaminase (isomerizing): GFPT1 (105465201), GFPT2 (105483985).
(2) D-Glucosamine 6-phosphate <=> N-Acetyl-D-glucosamine 6-phosphate. Acetyl-CoA + D-Glucosamine 6-phosphate <=> CoA + N-Acetyl-D-glucosamine 6-phosphate (R02058, EC 2.3.1.4). Catalysed by glucosamine-phosphate N-acetyltransferase: GNPNAT1 (105481812).
(3) N-Acetyl-D-glucosamine 6-phosphate <=> N-Acetyl-alpha-D-glucosamine 1-phosphate (R08193, EC 5.4.2.3). Catalysed by phosphoacetylglucosamine mutase: PGM3 (105495768).
(4) N-Acetyl-alpha-D-glucosamine 1-phosphate <=> UDP-N-acetyl-alpha-D-glucosamine. UTP + N-Acetyl-alpha-D-glucosamine 1-phosphate <=> Diphosphate + UDP-N-acetyl-alpha-D-glucosamine (R00416, EC 2.7.7.23). Catalysed by UDP-N-acetylglucosamine/UDP-N-acetylgalactosamine diphosphorylase: UAP1L1 (105471963), UAP1 (105498233).

Proline metabolism (module M00972, complete in this genome)
(1) L-Ornithine <=> L-Glutamate 5-semialdehyde. L-Ornithine + 2-Oxoglutarate <=> L-Glutamate 5-semialdehyde + L-Glutamate (R00667, EC 2.6.1.13). Catalysed by ornithine--oxo-acid transaminase: OAT (105470121).
(2) L-Glutamate 5-semialdehyde <=> (S)-1-Pyrroline-5-carboxylate. L-Glutamate 5-semialdehyde <=> (S)-1-Pyrroline-5-carboxylate + H2O (R03314). Non-enzymatic.
(3) (S)-1-Pyrroline-5-carboxylate <=> L-Proline. L-Proline + NAD+ <=> (S)-1-Pyrroline-5-carboxylate + NADH + H+ (R01248, EC 1.5.1.2). Catalysed by pyrroline-5-carboxylate reductase: PYCR1 (105469319), PYCR2 (105478534), PYCR3 (105488452), 105500005. Alternatively: L-Proline + NADP+ <=> (S)-1-Pyrroline-5-carboxylate + NADPH + H+ (R01251, EC 1.5.1.2). Catalysed by pyrroline-5-carboxylate reductase: PYCR1, PYCR2, PYCR3, 105500005.
(4) L-Proline <=> (S)-1-Pyrroline-5-carboxylate. L-Proline + Quinone <=> (S)-1-Pyrroline-5-carboxylate + Hydroquinone (R01253, EC 1.5.5.2). Catalysed by proline dehydrogenase: PRODH (105480741).

GPI-anchor remodeling (module M00983, complete in this genome)
(1) C22970 <=> C22971. C22970 + H2O <=> C22971 + Hexadecanoic acid (R13398, EC 3.-.-.-). Catalysed by GPI inositol-deacylase: PGAP1 (105468162).
(2) C22971 <=> C22963. C22971 + H2O <=> C22963 + Ethanolamine phosphate (R13399, EC 3.1.-.-). Catalysed by ethanolamine phosphate phosphodiesterase: MPPE1 (105478907).
(3) C22963 <=> C22964. C22963 + H2O <=> C22964 + Unsaturated fatty acid (R13394, EC 3.1.1.-). Catalysed by post-GPI attachment to proteins factor 3: PGAP3 (105472242).
(4) C22964 <=> C22965. C22964 + Stearoyl-CoA <=> C22965 + CoA (R13396, EC 2.3.1.-). Catalysed by post-GPI attachment to proteins factor 2: PGAP2 (105468679).

GABA (gamma-Aminobutyrate) shunt (module M00027, complete in this genome)
(1) L-Glutamate <=> 4-Aminobutanoate. L-Glutamate <=> 4-Aminobutanoate + CO2 (R00261, EC 4.1.1.15). Catalysed by glutamate decarboxylase: GAD2 (105480007), GAD1 (105483256).
(2) 4-Aminobutanoate <=> Succinate semialdehyde. 4-Aminobutanoate + 2-Oxoglutarate <=> Succinate semialdehyde + L-Glutamate (R01648, EC 2.6.1.19). Catalysed by 4-aminobutyrate aminotransferase / (S)-3-amino-2-methylpropionate transaminase: ABAT (105467801).
(3) Succinate semialdehyde <=> Succinate. Succinate semialdehyde + NAD+ + H2O <=> Succinate + NADH + H+ (R00713, EC 1.2.1.24). Catalysed by succinate-semialdehyde dehydrogenase: ALDH5A1 (105482538).

C10-C20 isoprenoid biosynthesis, non-plant eukaryotes (module M00367, complete in this genome)
(1) Dimethylallyl diphosphate + Isopentenyl diphosphate <=> Geranyl diphosphate. Dimethylallyl diphosphate + Isopentenyl diphosphate <=> Diphosphate + Geranyl diphosphate (R01658, EC 2.5.1.1). Catalysed by farnesyl diphosphate synthase: 105463444, FDPS (105498017); geranylgeranyl diphosphate synthase, type III: GGPS1 (105474600).
(2) Geranyl diphosphate + Isopentenyl diphosphate <=> trans,trans-Farnesyl diphosphate. Geranyl diphosphate + Isopentenyl diphosphate <=> Diphosphate + trans,trans-Farnesyl diphosphate (R02003, EC 2.5.1.10). Catalysed by farnesyl diphosphate synthase: 105463444, FDPS; geranylgeranyl diphosphate synthase, type III: GGPS1.
(3) trans,trans-Farnesyl diphosphate + Isopentenyl diphosphate <=> Geranylgeranyl diphosphate. trans,trans-Farnesyl diphosphate + Isopentenyl diphosphate <=> Diphosphate + Geranylgeranyl diphosphate (R02061, EC 2.5.1.29). Catalysed by geranylgeranyl diphosphate synthase, type III: GGPS1.

Inositol phosphate metabolism, Ins(1,3,4)P3 => phytate (module M00132, complete in this genome)
(1) 1D-myo-Inositol 1,3,4-trisphosphate <=> 1D-myo-Inositol 1,3,4,6-tetrakisphosphate. ATP + 1D-myo-Inositol 1,3,4-trisphosphate <=> ADP + 1D-myo-Inositol 1,3,4,6-tetrakisphosphate (R03429, EC 2.7.1.159). Catalysed by inositol-1,3,4-trisphosphate 5/6-kinase / inositol-tetrakisphosphate 1-kinase: ITPK1 (105467527).
(2) 1D-myo-Inositol 1,3,4,6-tetrakisphosphate <=> 1D-myo-Inositol 1,3,4,5,6-pentakisphosphate. ATP + 1D-myo-Inositol 1,3,4,6-tetrakisphosphate <=> ADP + 1D-myo-Inositol 1,3,4,5,6-pentakisphosphate (R03478, EC 2.7.1.140). Catalysed by inositol-polyphosphate multikinase: IPMK (105466231).
(3) 1D-myo-Inositol 1,3,4,5,6-pentakisphosphate <=> Phytic acid. Phytic acid + ADP <=> 1D-myo-Inositol 1,3,4,5,6-pentakisphosphate + ATP (R05202, EC 2.7.1.158). Catalysed by inositol-pentakisphosphate 2-kinase: IPPK (105498851).

Glycosaminoglycan biosynthesis, chondroitin sulfate backbone (module M00058, complete in this genome)
(1) (Gal)2 (GlcA)1 (Xyl)1 (Ser)1 <=> (Gal)2 (GalNAc)1 (GlcA)1 (Xyl)1 (Ser)1. UDP-N-acetyl-D-galactosamine + G00157 <=> UDP + G00158 (R05929, EC 2.4.1.174). Catalysed by chondroitin sulfate N-acetylgalactosaminyltransferase 1/2: CSGALNACT1 (105482127), CSGALNACT2 (105486613).
(2) (Gal)2 (GalNAc)1 (GlcA)1 (Xyl)1 (Ser)1 <=> (Gal)2 (GalNAc)1 (GlcA)2 (Xyl)1 (Ser)1. UDP-D-glucuronate + G00158 <=> UDP + G00159 (R05931, EC 2.4.1.226). Catalysed by chondroitin polymerizing factor: CHPF (105481275); chondroitin polymerizing factor 2: CHPF2 (105474915); chondroitin sulfate synthase: CHSY3 (105467207), CHSY1 (105499247).
(3) (Gal)2 (GalNAc)1 (GlcA)2 (Xyl)1 (Ser)1 <=> (Gal)2 (GalNAc)2 (GlcA)2 (Xyl)1 (Ser)1. UDP-N-acetyl-D-galactosamine + G00159 <=> UDP + G00160 (R05932, EC 2.4.1.175). Catalysed by chondroitin polymerizing factor: CHPF; chondroitin sulfate synthase: CHSY3, CHSY1.

Glycosaminoglycan biosynthesis, heparan sulfate backbone (module M00059, complete in this genome)
(1) (Gal)2 (GlcA)1 (Xyl)1 (Ser)1 <=> (Gal)2 (GlcA)1 (GlcNAc)1 (Xyl)1 (Ser)1. UDP-N-acetyl-D-glucosamine + G00157 <=> UDP + G00162 (R05930, EC 2.4.1.223). Catalysed by alpha-1,4-N-acetylglucosaminyltransferase EXTL2: EXTL2 (105485472); alpha-1,4-N-acetylglucosaminyltransferase EXTL3: EXTL3 (105481991).
(2) (Gal)2 (GlcA)1 (GlcNAc)1 (Xyl)1 (Ser)1 <=> (Gal)2 (GlcA)2 (GlcNAc)1 (Xyl)1 (Ser)1. UDP-D-glucuronate + G00162 <=> UDP + G00163 (R05935, EC 2.4.1.225). Catalysed by glucuronyl/N-acetylglucosaminyl transferase EXT1: EXT1 (105468540); glucuronyl/N-acetylglucosaminyl transferase EXT2: EXT2 (105471617).
(3) (Gal)2 (GlcA)2 (GlcNAc)1 (Xyl)1 (Ser)1 <=> (Gal)2 (GlcA)2 (GlcNAc)2 (Xyl)1 (Ser)1. UDP-N-acetyl-D-glucosamine + G00163 <=> UDP + G00164 (R05936, EC 2.4.1.224). Catalysed by alpha-1,4-N-acetylglucosaminyltransferase EXTL1: EXTL1 (105494488); alpha-1,4-N-acetylglucosaminyltransferase EXTL3: EXTL3.

Creatine pathway (module M00047, complete in this genome)
(1) L-Arginine <=> Guanidinoacetate. L-Arginine + Glycine <=> L-Ornithine + Guanidinoacetate (R00565, EC 2.1.4.1). Catalysed by glycine amidinotransferase: GATM (105491008).
(2) Guanidinoacetate <=> Creatine. S-Adenosyl-L-methionine + Guanidinoacetate <=> S-Adenosyl-L-homocysteine + Creatine (R01883, EC 2.1.1.2). Catalysed by guanidinoacetate N-methyltransferase: GAMT (105486165).
(3) Creatine <=> Phosphocreatine. ATP + Creatine <=> ADP + Phosphocreatine (R01881, EC 2.7.3.2). Catalysed by creatine kinase: CKMT2 (105475061), CKB (105489815), 105491353, 105491385; creatine kinase M-type: CKM (105478542).
(4) Phosphocreatine <=> Creatinine. Phosphocreatine <=> Creatinine + Orthophosphate (R07420). Non-enzymatic.

Conjugated bile acid biosynthesis, cholate => taurocholate/glycocholate (module M00106, complete in this genome)
(1) Cholic acid <=> Choloyl-CoA. ATP + Cholic acid + CoA <=> AMP + Diphosphate + Choloyl-CoA (R02794, EC 6.2.1.7). Catalysed by solute carrier family 27 (fatty acid transporter), member 5: SLC27A5.
(2) Choloyl-CoA <=> Taurocholate. Choloyl-CoA + Taurine <=> CoA + Taurocholate (R03720, EC 2.3.1.65). Catalysed by bile acid-CoA:amino acid N-acyltransferase: BAAT.
(3) From the product of step 1: Choloyl-CoA <=> Glycocholate. Choloyl-CoA + Glycine <=> CoA + Glycocholate (R03718, EC 2.3.1.65). Catalysed by bile acid-CoA:amino acid N-acyltransferase: BAAT.

Proline biosynthesis, glutamate => proline (module M00015, complete in this genome)
(1) L-Glutamate <=> L-Glutamyl 5-phosphate. ATP + L-Glutamate <=> ADP + L-Glutamyl 5-phosphate (R00239, EC 2.7.2.11). Catalysed by delta-1-pyrroline-5-carboxylate synthetase: ALDH18A1 (105478482).
(2) L-Glutamyl 5-phosphate <=> L-Glutamate 5-semialdehyde. L-Glutamate 5-semialdehyde + Orthophosphate + NADP+ <=> L-Glutamyl 5-phosphate + NADPH + H+ (R03313, EC 1.2.1.41). Catalysed by delta-1-pyrroline-5-carboxylate synthetase: ALDH18A1.
(3) L-Glutamate 5-semialdehyde <=> (S)-1-Pyrroline-5-carboxylate. L-Glutamate 5-semialdehyde <=> (S)-1-Pyrroline-5-carboxylate + H2O (R03314). Non-enzymatic.
(4) (S)-1-Pyrroline-5-carboxylate <=> L-Proline. Reaction R01251 (PYCR1, PYCR2, PYCR3, 105500005), as in step 3 of module M00972.

Acylglycerol degradation (module M00098, complete in this genome)
(1) Triacylglycerol <=> 1,2-Diacyl-sn-glycerol. Triacylglycerol + H2O <=> 1,2-Diacyl-sn-glycerol + Fatty acid (R02250, EC 3.1.1.3). Catalysed by bile salt-stimulated lipase: CEL (105464073); patatin-like phospholipase domain-containing protein 3: PNPLA3 (105464541); pancreatic triacylglycerol lipase: PNLIP (105467344); pancreatic lipase-related protein 1: PNLIPRP1 (105467352); pancreatic lipase-related protein 2: PNLIPRP2 (105467353); pancreatic lipase-related protein 3: PNLIPRP3 (105467314); gastric triacylglycerol lipase: LIPF (105480798); patatin-like phospholipase domain-containing protein 2: PNPLA2 (105494160); hepatic triacylglycerol lipase: LIPC (105489645); endothelial lipase: LIPG (105489393).
(2) 1,2-Diacyl-sn-glycerol <=> 1-Acylglycerol. 1,2-Diacyl-sn-glycerol + H2O <=> 1-Acylglycerol + Fatty acid (R02687, EC 3.1.1.3). Catalysed by bile salt-stimulated lipase: CEL; patatin-like phospholipase domain-containing protein 3: PNPLA3; pancreatic triacylglycerol lipase: PNLIP; pancreatic lipase-related protein 1: PNLIPRP1; pancreatic lipase-related protein 2: PNLIPRP2; pancreatic lipase-related protein 3: PNLIPRP3; gastric triacylglycerol lipase: LIPF; patatin-like phospholipase domain-containing protein 2: PNPLA2; hepatic triacylglycerol lipase: LIPC; endothelial lipase: LIPG.
(3) 1-Acylglycerol <=> Glycerol. 1-Acylglycerol + H2O <=> Glycerol + Fatty acid (R01351, EC 3.1.1.23). Catalysed by acylglycerol lipase: MGLL (105477808); abhydrolase domain-containing protein 16A: ABHD16A (105497619).

Propanoyl-CoA metabolism, propanoyl-CoA => succinyl-CoA (module M00741, complete in this genome)
(1) Propanoyl-CoA <=> (S)-Methylmalonyl-CoA. ATP + Propanoyl-CoA + HCO3- <=> ADP + Orthophosphate + (S)-Methylmalonyl-CoA (R01859, EC 6.4.1.3). Catalysed by propionyl-CoA carboxylase alpha subunit: PCCA (105477975); propionyl-CoA carboxylase beta subunit: PCCB (105469912).
(2) (S)-Methylmalonyl-CoA <=> (R)-Methylmalonyl-CoA. (R)-Methylmalonyl-CoA <=> (S)-Methylmalonyl-CoA (R02765, EC 5.1.99.1). Catalysed by methylmalonyl-CoA/ethylmalonyl-CoA epimerase: MCEE (105465241), 105468152.
(3) (R)-Methylmalonyl-CoA <=> Succinyl-CoA (R00833, EC 5.4.99.2). Catalysed by methylmalonyl-CoA mutase: MMUT (105490899).

UDP-Glc biosynthesis, Glc => UDP-Glc (module M00549, complete in this genome)
(1) alpha-D-Glucose <=> alpha-D-Glucose 6-phosphate. Reaction R01786 (HK2, HK1, HKDC1, HK3, GCK), as in step 1 of module M00001.
(2) alpha-D-Glucose 6-phosphate <=> D-Glucose 1-phosphate. D-Glucose 1-phosphate <=> alpha-D-Glucose 6-phosphate (R00959, EC 5.4.2.2). Catalysed by phosphoglucomutase: PGM1 (105495190); phosphoglucomutase / phosphopentomutase: PGM2 (105487753).
(3) D-Glucose 1-phosphate <=> UDP-glucose. UTP + D-Glucose 1-phosphate <=> Diphosphate + UDP-glucose (R00289, EC 2.7.7.9). Catalysed by UTP--glucose-1-phosphate uridylyltransferase: UGP2 (105465134).

Betaine biosynthesis, choline => betaine (module M00555, complete in this genome)
(1) Choline <=> Betaine aldehyde. Choline + Acceptor <=> Betaine aldehyde + Reduced acceptor (R01025, EC 1.1.99.1). Catalysed by choline dehydrogenase: CHDH (105480576).
(2) Betaine aldehyde <=> Betaine. Betaine aldehyde + NAD+ + H2O <=> Betaine + NADH + 2 H+ (R02565, EC 1.2.1.8). Catalysed by aldehyde dehydrogenase family 7 member A1: ALDH7A1, 105468632. Alternatively: Betaine aldehyde + NADP+ + H2O <=> Betaine + NADPH + 2 H+ (R02566, EC 1.2.1.8). Catalysed by aldehyde dehydrogenase family 7 member A1: ALDH7A1, 105468632.

Glycosphingolipid biosynthesis, ganglio series, LacCer => GT3 (module M00069, complete in this genome)
(1) Lactosylceramide <=> GM3. CMP-N-acetylneuraminate + Lactosylceramide <=> CMP + GM3 (R05937, EC 2.4.3.9). Catalysed by lactosylceramide alpha-2,3-sialyltransferase (sialyltransferase 9): ST3GAL5 (105465394), 105481651.
